One subsystem of Model Exported from COBRA Toolbox (emilpaulitz/PCM), a genome-scale metabolic model of an organism or community that the file does not name: 29 reactions and 28 genes.

1. chlorophyllide-a:NADP+ oxidoreductase, EC 1.3.1.75
   NADPH + Divinyl chlorophyllide a <-> NADP+ + H+, proton + Chlorophyllide a  (chloroplast)
   Genes: ATAre_1_5G26090

2. Chlorophyllide-a:NADP+ 7,8-oxidoreductase, EC 1.3.1.33
   NADP+ + Chlorophyllide a <-> NADPH + H+, proton + Protochlorophyllide  (chloroplast)
   Genes: ATAre_1_4G34100 or ATAre_1_5G52140

3. L-glutamate-semialdehyde: NADP+ oxidoreductase(L-glutamyl-tRNA(Glu)-forming), EC 1.2.1.70
   NADPH + H+, proton + L-Glutamyl-tRNA(Glu) <-> NADP+ + tRNA(Glu) + S-4-Amino-5-oxopentanoate  (chloroplast)

4. (S)-4-Amino-5-oxopentanoate 4,5-aminomutase, EC 5.4.3.8
   S-4-Amino-5-oxopentanoate -> 5-Aminolevulinate  (chloroplast)
   Genes: ATAre_1_3G43970 or ATAre_1_5G61220

5. porphobilinogen synthase, EC 4.2.1.24
   2 5-Aminolevulinate -> 2 H2O, water + H+, proton + Porphobilinogen  (chloroplast)
   Genes: ATAre_1_1G61290

6. uroporphyrinogen I synthetase d0, EC 2.5.1.61
   H2O, water + 4 Porphobilinogen -> 4 Ammonia + Hydroxymethylbilane  (chloroplast)
   Genes: ATAre_1_5G16930

7. URO-synthase_d0, EC 4.2.1.75
   Hydroxymethylbilane <-> H2O, water + Uroporphyrinogen_III  (chloroplast)
   Genes: ATAre_1_2G25290

8. Mg-protoporphyrin IX magnesio-lyase d0, EC 6.6.1.1
   H2O, water + Adenosine 5-triphosphate + Magnesium_cation + Protoporphyrin <-> Adenosine 5-diphosphate + Orthophosphate + 3 H+, proton + Magnesium_protoporphyrin  (chloroplast)
   Genes: (ATAre_1_1G17370 and (ATAre_1_4G25710 or ATAre_1_5G44220) and ATAre_1_5G21360) or (ATAre_1_1G17370 and ATAre_1_5G21360 and (ATAre_1_4G25710 or ATAre_1_5G44220))

9. chlorophyllide-a:NADP+ 7,8-oxidoreductase, EC 1.3.1.33
   NADP+ + Divinyl chlorophyllide a <-> NADPH + 3 H+, proton + Divinylprotochlorophyllide  (chloroplast)
   Genes: ATAre_1_4G34100 or ATAre_1_5G52140

10. chlorophyllide-a:NADP+ oxidoreductase, EC 1.3.1.75
   NADPH + H+, proton + Divinylprotochlorophyllide -> NADP+ + Protochlorophyllide  (chloroplast)
   Genes: ATAre_1_5G26090

11. chlorophyllide-a,NADPH:oxygen 7(1)-oxidoreductase (hydroxylating), EC 1.14.13.122
   NADPH + O2, oxygen + H+, proton + Chlorophyllide a -> H2O, water + NADP+ + 7(1)-Hydroxychlorophyllide_a  (chloroplast)
   Genes: ATAre_1_1G42130

12. Fe(II):oxygen oxidoreductase;, EC 1.16.3.1
   O2, oxygen + 4 H+, proton + 4 Fe2+ <-> 2 H2O, water + 4 Fe3+  (chloroplast)
   Genes: At2g40300 or At5g01600 or At3g11050 or At3g56090

13. 7(1)-hydroxychlorophyllide-a,NADPH:oxygen 7(1)-oxidoreductase, EC 1.14.13.122
   NADPH + O2, oxygen + H+, proton + 7(1)-Hydroxychlorophyllide_a -> 2 H2O, water + NADP+ + Chlorophyllide_b  (chloroplast)
   Genes: ATAre_1_1G42130

14. chlorophyll synthase, EC 2.5.1.62
   2 H+, proton + [PR010401] Phytyl_diphosphate + Chlorophyllide_b <-> Diphosphate, Pyrophosphate + [PR010401] Chlorophyll_b  (chloroplast)
   Genes: ATAre_1_3G46880

15. chlorophyll synthase, EC 2.5.1.62
   H+, proton + Chlorophyllide a + [PR010401] Phytyl_diphosphate <-> Diphosphate, Pyrophosphate + [PR010401] Chlorophyll_a  (chloroplast)
   Genes: ATAre_1_3G46880

16. chlorophyllide b reductase d0, EC 1.1.1.294
   NAD+ + 7(1)-Hydroxychlorophyll_a <-> NADH + [PR010401] Chlorophyll_b  (chloroplast)
   Genes: ATAre_1_5G13670

17. chlorophyllide b reductase d0, EC 1.1.1.294
   NADP+ + 7(1)-Hydroxychlorophyll_a <-> NADPH + [PR010401] Chlorophyll_b  (chloroplast)
   Genes: ATAre_1_5G13670

18. chlorophyllide b reductase d0, EC 1.1.1.294
   NAD+ + 7(1)-Hydroxychlorophyllide_a <-> NADH + H+, proton + Chlorophyllide_b  (chloroplast)
   Genes: ATAre_1_5G13670

19. chlorophyllide-a oxygenase, EC 1.14.13.122
   2 NADPH + 2 O2, oxygen + 2 H+, proton + Chlorophyllide a -> 3 H2O, water + 2 NADP+ + Chlorophyllide_b  (chloroplast)
   Genes: ATAre_1_1G42130

20. chlorophyllide b reductase d0, EC 1.1.1.294
   NADP+ + 7(1)-Hydroxychlorophyllide_a <-> NADPH + H+, proton + Chlorophyllide_b  (chloroplast)
   Genes: ATAre_1_5G13670

21. uroporphyrinogen III decarboxylase d0, EC 4.1.1.37
   4 H+, proton + Uroporphyrinogen_III -> 4 CO2, carbon dioxide + Coproporphyrinogen_III  (chloroplast)
   Genes: ATAre_1_2G38720 or ATAre_1_3G23900

22. coproporphyrinogen III oxidase d0, EC 1.3.3.3
   O2, oxygen + 2 H+, proton + Coproporphyrinogen_III -> 2 H2O, water + 2 CO2, carbon dioxide + Protoporphyrinogen_IX  (chloroplast)
   Genes: ATAre_1_1G12450 or ATAre_1_4G13480

23. protoporphyrinogen-IX:oxygen oxidoreductase, EC 1.3.3.4
   3 O2, oxygen + Protoporphyrinogen_IX -> 3 Hydrogen peroxide + Protoporphyrin  (chloroplast)
   Genes: ATAre_1_4G11860

24. protoheme ferro-lyase (protoporphyrin-forming), EC 4.98.1.1
   Protoporphyrin + Fe2+ <-> 2 H+, proton + Heme  (chloroplast)
   Genes: At5g26030 or At2g30390

25. magnesium-protoporphyrin IX monomethyl ester (oxidative) cyclase, EC 1.14.13.81
   NADPH + O2, oxygen + H+, proton + Magnesium protoporphyrin monomethyl ester -> H2O, water + NADP+ + 13(1)-Hydroxy-magnesium-protoporphyrin IX 13-monomethyl ester  (chloroplast)
   Genes: ATAre_1_3G51830

26. magnesium-protoporphyrin IX monomethyl ester (oxidative) cyclase, EC 1.14.13.81
   NADPH + O2, oxygen + H+, proton + 13(1)-Hydroxy-magnesium-protoporphyrin IX 13-monomethyl ester -> 2 H2O, water + NADP+ + 13(1)-Oxo-magnesium-protoporphyrin IX 13-monomethyl ester  (chloroplast)
   Genes: ATAre_1_3G51830

27. magnesium-protoporphyrin IX monomethyl ester (oxidative) cyclase, EC 1.14.13.81
   NADPH + O2, oxygen + 13(1)-Oxo-magnesium-protoporphyrin IX 13-monomethyl ester -> 2 H2O, water + NADP+ + Divinylprotochlorophyllide  (chloroplast)
   Genes: ATAre_1_3G51830

28. S-adenosyl-L-methionine:magnesium-protoporphyrin-IX O-methyltransferase, EC 2.1.1.11
   S-Adenosylmethionine + Magnesium_protoporphyrin <-> Adenosylhomocysteine + Magnesium protoporphyrin monomethyl ester  (chloroplast)
   Genes: ATAre_1_4G31690

29. glutamate-tRNA synthetase, EC 6.1.1.17
   Adenosine 5-triphosphate + Glutamate + tRNA(Glu) -> Diphosphate, Pyrophosphate + Adenosine 5-monophosphate + L-Glutamyl-tRNA(Glu)  (chloroplast)

Subsystem: porphyrin and chlorophyll metabolism